Cardiolipin Biosynthesis CL(18:1(9Z)/20:5(5Z,8Z,11Z,14Z,17Z)/18:4(6Z,9Z,12Z,15Z)/20:2(11Z,14Z)) (SMP0215806)

Organism: Homo sapiens
Category: Metabolite Pathway / Metabolic

Summary:
Cardiolipin (CL) is an important component of the inner mitochondrial membrane where it constitutes about 20% of the total lipid composition. It is essential for the optimal function of numerous enzymes that are involved in mitochondrial energy metabolism (Wikipedia). Cardiolipin biosynthesis occurs mainly in the mitochondria, but there also exists an alternative synthesis route for CDP-diacylglycerol that takes place in the endoplasmic reticulum. This second route may supplement this pathway. All membrane-localized enzymes are coloured dark green in the image. First, dihydroxyacetone phosphate (or glycerone phosphate) from glycolysis is used by the cytosolic enzyme glycerol-3-phosphate dehydrogenase [NAD(+)] to synthesize sn-glycerol 3-phosphate. Second, the mitochondrial outer membrane enzyme glycerol-3-phosphate acyltransferase esterifies an acyl-group to the sn-1 position of sn-glycerol 3-phosphate to form 1-acyl-sn-glycerol 3-phosphate (lysophosphatidic acid or LPA). Third, the enzyme 1-acyl-sn-glycerol-3-phosphate acyltransferase converts LPA into phosphatidic acid (PA or 1,2-diacyl-sn-glycerol 3-phosphate) by esterifying an acyl-group to the sn-2 position of the glycerol backbone. PA is then transferred to the inner mitochondrial membrane to continue cardiolipin synthesis. Fourth, magnesium-dependent phosphatidate cytidylyltransferase catalyzes the conversion of PA into CDP-diacylglycerol. Fifth, CDP-diacylglycerol--glycerol-3-phosphate 3-phosphatidyltransferase synthesizes phosphatidylglycerophosphate (PGP). Sixth, phosphatidylglycerophosphatase and protein-tyrosine phosphatase dephosphorylates PGP to form phosphatidylglycerol (PG). Last, cardiolipin synthase catalyzes the synthesis of cardiolipin by transferring a phosphatidyl group from a second CDP-diacylglycerol to PG. It requires a divalent metal cation cofactor.

Reactions among these elements:
1. Dihydroxyacetone phosphate + NADH => Glycerol 3-phosphate + NAD; catalysed by Glycerol-3-phosphate dehydrogenase [NAD(+)], cytoplasmic (GPD1)
2. CDP-DG(18:1(9Z)/20:5(5Z,8Z,11Z,14Z,17Z)) + Glycerol 3-phosphate => PGP(18:1(9Z)/20:5(5Z,8Z,11Z,14Z,17Z)) + Cytidine monophosphate; catalysed by CDP-diacylglycerol--glycerol-3-phosphate 3-phosphatidyltransferase, mitochondrial
3. Oleoyl-CoA + Glycerol 3-phosphate => Coenzyme A + LysoPA(18:1(9Z)/0:0); catalysed by Glycerol-3-phosphate acyltransferase (GPAM), glycerol-3-phosphate acyltransferase
4. LysoPA(18:1(9Z)/0:0) + Eicosapentaenoyl-CoA => Coenzyme A + PA(18:1(9Z)/20:5(5Z,8Z,11Z,14Z,17Z)); catalysed by 1-Acyl-sn-glycerol-3-phosphate acyltransferase epsilon

Proteins:
Glycerol-3-phosphate dehydrogenase [NAD(+)], cytoplasmic (GPD1, P21695); 1-Acyl-sn-glycerol-3-phosphate acyltransferase epsilon (AGPAT5, Q9NUQ2); Phosphatidate cytidylyltransferase 2 (CDS2, O95674); CDP-diacylglycerol--glycerol-3-phosphate 3-phosphatidyltransferase, mitochondrial (PGS1, Q32NB8); Phosphatidylglycerophosphatase and protein-tyrosine phosphatase 1 (PTPMT1, Q8WUK0); Cardiolipin synthase (CRLS1, Q9UJA2); Glycerol-3-phosphate acyltransferase

Genes in the diagram:
GPAM

Metabolites:
CDP-DG(18:1(9Z)/20:5(5Z,8Z,11Z,14Z,17Z)); Coenzyme A; Cytidine monophosphate; Cytidine triphosphate; Dihydroxyacetone phosphate; Eicosapentaenoyl-CoA; Glycerol 3-phosphate; Hydrogen Ion; LysoPA(18:1(9Z)/0:0); NAD; NADH; Oleoyl-CoA; PA(18:1(9Z)/20:5(5Z,8Z,11Z,14Z,17Z)); PG(16:0/16:0); PGP(18:1(9Z)/20:5(5Z,8Z,11Z,14Z,17Z)); Phosphate; Pyrophosphate; Water

References:
PMID 16678169, PMID 21173190, PMID 22409430, PMID 16460752, PMID 24549054, PMID 7772607, PMID 14702039, PMID 17974005